Pentose and glucuronate interconversions in Deinococcus gobiensis (strain DSM 21396 / JCM 16679 / CGMCC 1.7299 / I-0)
Subsystem of Path2Models BMID000000142290, a genome-scale metabolic model of Deinococcus gobiensis (strain DSM 21396 / JCM 16679 / CGMCC 1.7299 / I-0). It holds 3 reactions and 3 genes.
The model assigns no subsystems; reactions are grouped by the KEGG pathway of their KEGG reaction, so a group may be only a fragment of its pathway. Arrows are two-way because the pipeline did not curate directions.

reaction | equation | compartment | EC | gene rule | PMID
D-Ribulose-5-phosphate 3-epimerase | D-xylulose 5-phosphate(2-) ⇌ D-ribulose 5-phosphate(2-) | intracellular | 5.1.3.1 | DGo_CA1667 | -
ATP:D-xylulose 5-phosphotransferase | H(+) + D-xylulose 5-phosphate(2-) + ADP ⇌ ATP + D-Xylulose | intracellular | 2.7.1.17 | DGo_CA0119 | -
D-xylose aldose-ketose-isomerase | D-xylose ⇌ D-Xylulose | intracellular | 5.3.1.5 | DGo_CA0714 | -